De Novo Triacylglycerol Biosynthesis TG(18:3(9Z,12Z,15Z)/15:0/22:5(7Z,10Z,13Z,16Z,19Z)) (SMP0025634, PW026509)

Organism: Homo sapiens
Category: Metabolite Pathway / Metabolic

Summary
A triglyceride (TG, triacylglycerol, TAG, or triacylglyceride) is an ester derived from glycerol and three fatty acids. Triglycerides are the main constituents of body fat in humans and other animals, as well as vegetable fat. They are also present in the blood to enable the bidirectional transference of adipose fat and blood glucose from the liver, and are a major component of human skin oils. (Wikipedia) De novo biosynthesis of triglycerides is also known as the phosphatidic acid pathway, and it is mainly associated with the liver and adipose tissue. All membrane-localized enzymes are coloured dark green in the image. First, dihydroxyacetone phosphate (or glycerone phosphate) from glycolysis is used by the cytosolic enzyme glycerol-3-phosphate dehydrogenase [NAD(+)] to synthesize sn-glycerol 3-phosphate. Second, the mitochondrial outer membrane enzyme glycerol-3-phosphate acyltransferase esterifies an acyl-group to the sn-1 position of sn-glycerol 3-phosphate to form 1-acyl-sn-glycerol 3-phosphate (lysophosphatidic acid or LPA). The next three steps are localized to the endoplasmic reticulum membrane. The enzyme 1-acyl-sn-glycerol-3-phosphate acyltransferase converts LPA into phosphatidic acid (1,2-diacyl-sn-glycerol 3-phosphate) by esterifying an acyl-group to the sn-2 position of the glycerol backbone. Next, magnesium-dependent phosphatidate phosphatase catalyzes the conversion of phosphatidic acid into diacylglycerol. Last, the enzyme diacylglycerol O-acyltransferase synthesizes triacylglycerol from diacylglycerol and a fatty acyl-CoA.

Steps
1. NADH + Dihydroxyacetone phosphate + Hydrogen Ion => NAD + Glycerol 3-phosphate; enzyme: Glycerol-3-phosphate dehydrogenase [NAD(+)], cytoplasmic (GPD1)
2. alpha-Linolenoyl-CoA + Glycerol 3-phosphate => Coenzyme A + LPA(18:3(9Z,12Z,15Z)/0:0); enzyme: Glycerol-3-phosphate acyltransferase 1, mitochondrial (GPAM)
3. Pentadecanoyl-CoA + LPA(18:3(9Z,12Z,15Z)/0:0) => Coenzyme A + PA(18:3(9Z,12Z,15Z)/15:0); enzyme: 1-acyl-sn-glycerol-3-phosphate acyltransferase alpha (AGPAT1)
4. PA(18:3(9Z,12Z,15Z)/15:0) + Water => DG(18:3(9Z,12Z,15Z)/15:0/0:0) + Phosphate; enzyme: Phosphatidate phosphatase LPIN1 (LPIN1)
5. Clupanodonoyl-CoA + DG(18:3(9Z,12Z,15Z)/15:0/0:0) => Coenzyme A + TG(18:3(9Z,12Z,15Z)/15:0/22:5(7Z,10Z,13Z,16Z,19Z)); enzyme: Diacylglycerol O-acyltransferase 1 (DGAT1)

Linked pathways
Glycolysis via Dihydroxyacetone phosphate

Proteins
Glycerol-3-phosphate acyltransferase 1, mitochondrial (GPAM, Q9HCL2); Glycerol-3-phosphate dehydrogenase [NAD(+)], cytoplasmic (GPD1, P21695); 1-acyl-sn-glycerol-3-phosphate acyltransferase alpha (AGPAT1, Q99943); Diacylglycerol O-acyltransferase 1 (DGAT1, O75907); Phosphatidate phosphatase LPIN1 (LPIN1, Q14693)

Metabolites
Clupanodonoyl-CoA; Coenzyme A; DG(18:3(9Z,12Z,15Z)/15:0/0:0); Dihydroxyacetone phosphate; Glycerol 3-phosphate; Hydrogen Ion; LPA(18:3(9Z,12Z,15Z)/0:0); NAD; NADH; PA(18:3(9Z,12Z,15Z)/15:0); Pentadecanoyl-CoA; Phosphate; TG(18:3(9Z,12Z,15Z)/15:0/22:5(7Z,10Z,13Z,16Z,19Z)); Water; alpha-Linolenoyl-CoA

References
PMID 18238778, PMID 21873652, PMID 16214399, PMID 8944226, PMID 24549054, PMID 7772607, PMID 14702039, PMID 17974005